820.0 (lanl/friendlyNets): Carbon fixation in photosynthetic organisms
Organism: Bacteroides uniformis
3 reactions and 4 genes.
The model file names no subsystems; reactions are grouped by the subsystem or pathway that their identifiers have in BiGG, VMH, KEGG or MetaCyc, so a group may be only a fragment of its pathway.

reaction | equation | compartment | EC | gene rule | PMID
rxn01334_c0: Sedoheptulose 1,7-bisphosphate D-glyceraldehyde-3-phosphate-lyase | Sedoheptulose 1,7-bisphosphate <=> D-Erythrose4-phosphate + Glycerone-phosphate | cytosol | 4.1.2.-, 4.1.2.13 | QWU49_RS11020 [WP_005826798.1] | -
rxn00785_c0: D-Fructose 6-phosphate:D-glyceraldehyde-3-phosphate glycolaldehyde transferase | D-fructose-6-phosphate + Glyceraldehyde3-phosphate <=> D-Xylulose5-phosphate + D-Erythrose4-phosphate | cytosol | 2.2.1.1 | QWU49_RS02765 [WP_005834658.1] or QWU49_RS02770 [WP_005830255.1] or WP_005836034.1 | -
rxn15060_c0: D-fructose-6-phosphate D-erythrose-4-phosphate-lyase (adding phosphate, acetyl-phosphate-forming) | 6-O-phosphonato-beta-D-fructofuranose + Phosphate => H2O + Acetylphosphate + D-Erythrose4-phosphate | cytosol | 4.1.2.22 | - | -

Genes: QWU49_RS11020, QWU49_RS02765, QWU49_RS02770, WP_005836034.1